Cardiolipin Biosynthesis CL(a-15:0/18:2(9Z,11Z)/i-19:0/21:0) (SMP0702213)

Organism: Rattus norvegicus
Category: Metabolite Pathway / Metabolic
Propagated by homology from SMP0242035

Description
Cardiolipin (CL) is an important component of the inner mitochondrial membrane where it constitutes about 20% of the total lipid composition. It is essential for the optimal function of numerous enzymes that are involved in mitochondrial energy metabolism (Wikipedia). Cardiolipin biosynthesis occurs mainly in the mitochondria, but there also exists an alternative synthesis route for CDP-diacylglycerol that takes place in the endoplasmic reticulum. This second route may supplement this pathway. All membrane-localized enzymes are coloured dark green in the image. First, dihydroxyacetone phosphate (or glycerone phosphate) from glycolysis is used by the cytosolic enzyme glycerol-3-phosphate dehydrogenase [NAD(+)] to synthesize sn-glycerol 3-phosphate. Second, the mitochondrial outer membrane enzyme glycerol-3-phosphate acyltransferase esterifies an acyl-group to the sn-1 position of sn-glycerol 3-phosphate to form 1-acyl-sn-glycerol 3-phosphate (lysophosphatidic acid or LPA). Third, the enzyme 1-acyl-sn-glycerol-3-phosphate acyltransferase converts LPA into phosphatidic acid (PA or 1,2-diacyl-sn-glycerol 3-phosphate) by esterifying an acyl-group to the sn-2 position of the glycerol backbone. PA is then transferred to the inner mitochondrial membrane to continue cardiolipin synthesis. Fourth, magnesium-dependent phosphatidate cytidylyltransferase catalyzes the conversion of PA into CDP-diacylglycerol. Fifth, CDP-diacylglycerol--glycerol-3-phosphate 3-phosphatidyltransferase synthesizes phosphatidylglycerophosphate (PGP). Sixth, phosphatidylglycerophosphatase and protein-tyrosine phosphatase dephosphorylates PGP to form phosphatidylglycerol (PG). Last, cardiolipin synthase catalyzes the synthesis of cardiolipin by transferring a phosphatidyl group from a second CDP-diacylglycerol to PG. It requires a divalent metal cation cofactor.

References
PMID 15057822, PMID 22673903, PMID 15489334, PMID 15632090